Cardiolipin Biosynthesis CL(12:0/a-13:0/i-13:0/i-18:0) (PW193630)

Organism: Homo sapiens
Category: Metabolic

Summary
Cardiolipin (CL) is an important component of the inner mitochondrial membrane where it constitutes about 20% of the total lipid composition. It is essential for the optimal function of numerous enzymes that are involved in mitochondrial energy metabolism (Wikipedia). Cardiolipin biosynthesis occurs mainly in the mitochondria, but there also exists an alternative synthesis route for CDP-diacylglycerol that takes place in the endoplasmic reticulum. This second route may supplement this pathway. All membrane-localized enzymes are coloured dark green in the image. First, dihydroxyacetone phosphate (or glycerone phosphate) from glycolysis is used by the cytosolic enzyme glycerol-3-phosphate dehydrogenase [NAD(+)] to synthesize sn-glycerol 3-phosphate. Second, the mitochondrial outer membrane enzyme glycerol-3-phosphate acyltransferase esterifies an acyl-group to the sn-1 position of sn-glycerol 3-phosphate to form 1-acyl-sn-glycerol 3-phosphate (lysophosphatidic acid or LPA). Third, the enzyme 1-acyl-sn-glycerol-3-phosphate acyltransferase converts LPA into phosphatidic acid (PA or 1,2-diacyl-sn-glycerol 3-phosphate) by esterifying an acyl-group to the sn-2 position of the glycerol backbone. PA is then transferred to the inner mitochondrial membrane to continue cardiolipin synthesis. Fourth, magnesium-dependent phosphatidate cytidylyltransferase catalyzes the conversion of PA into CDP-diacylglycerol. Fifth, CDP-diacylglycerol--glycerol-3-phosphate 3-phosphatidyltransferase synthesizes phosphatidylglycerophosphate (PGP). Sixth, phosphatidylglycerophosphatase and protein-tyrosine phosphatase dephosphorylates PGP to form phosphatidylglycerol (PG). Last, cardiolipin synthase catalyzes the synthesis of cardiolipin by transferring a phosphatidyl group from a second CDP-diacylglycerol to PG. It requires a divalent metal cation cofactor.

Reactions among these elements
1. Dihydroxyacetone phosphate + NADH => Glycerol 3-phosphate + NAD; catalyst: Glycerol-3-phosphate dehydrogenase [NAD(+)], cytoplasmic (GPD1)
2. Lauroyl-CoA + Glycerol 3-phosphate => Coenzyme A + LysoPA(12:0/0:0); catalyst: Glycerol-3-phosphate acyltransferase (GPAM), glycerol-3-phosphate acyltransferase

Proteins
Glycerol-3-phosphate dehydrogenase [NAD(+)], cytoplasmic (GPD1, P21695); 1-Acyl-sn-glycerol-3-phosphate acyltransferase epsilon (AGPAT5, Q9NUQ2); Phosphatidate cytidylyltransferase 2 (CDS2, O95674); CDP-diacylglycerol--glycerol-3-phosphate 3-phosphatidyltransferase, mitochondrial (PGS1, Q32NB8); Phosphatidylglycerophosphatase and protein-tyrosine phosphatase 1 (PTPMT1, Q8WUK0); Cardiolipin synthase (CRLS1, Q9UJA2); Glycerol-3-phosphate acyltransferase

Genes in the diagram
GPAM

Metabolites
Anteisotridecanoyl-CoA; CDP-DG(i-13:0/i-18:0); Coenzyme A; Cytidine monophosphate; Cytidine triphosphate; Dihydroxyacetone phosphate; Glycerol 3-phosphate; Hydrogen Ion; Lauroyl-CoA; LysoPA(12:0/0:0); NAD; NADH; PG(16:0/16:0); Phosphate; Pyrophosphate; Water

References
PMID 16678169, PMID 21173190, PMID 22409430, PMID 16460752